AC (cumbof/muODE): ethylene glycol degradation
Organism: an organism or community that the file does not name
6 reactions and 5 genes.

- NAD + 1,2-Ethanediol <-> H+ + NADH + Glycolaldehyde in the cytosol. 1,2-Ethanediol:NAD+ oxidoreductase (EC 1.1.1.77), encoded by CP102254_1_1132 or CP102254_1_1428 or CP102254_1_157 or CP102254_1_2366. KEGG R01781; MetaNetX MNXR107167.
- H2O + NAD + Glycolaldehyde <-> 2 H+ + NADH + Glycolate in the cytosol. glycolaldehyde:NAD+ oxidoreductase (EC 1.2.1.21), encoded by CP102254_1_1809. KEGG R01333; MetaNetX MNXR100060.
- NAD + 1,2-Propanediol <-> H+ + NADH + L-Lactaldehyde in the cytosol. Propane-1,2-diol:NAD+ oxidoreductase (EC 1.1.1.77), encoded by CP102254_1_1132 or CP102254_1_1428 or CP102254_1_157 or CP102254_1_2366. KEGG R02257; MetaNetX MNXR107413.
- H2O + NAD + L-Lactaldehyde -> 2 H+ + NADH + L-Lactate in the cytosol. (S)-lactaldehyde:NAD+ oxidoreductase (EC 1.2.1.21), encoded by CP102254_1_1809. KEGG R01446; MetaNetX MNXR101018.
- NAD + (2S)-propane-1,2-diol <-> H+ + NADH + L-Lactaldehyde in the cytosol. (S)-Propane-1,2-diol:NAD+ oxidoreductase (EC 1.1.1.77), encoded by CP102254_1_1132 or CP102254_1_1428 or CP102254_1_157 or CP102254_1_2366.
- NAD + (R)-1,2-Propanediol <-> H+ + NADH + D-Lactaldehyde in the cytosol. (R)-Propane-1,2-diol:NAD+ oxidoreductase (EC 1.1.1.77), encoded by CP102254_1_1132 or CP102254_1_1428 or CP102254_1_157 or CP102254_1_2366. KEGG R03080; MetaNetX MNXR95713.